Pentose Phosphate Pathway in Bacteroides thetaiotaomicron VPI-5482
Subsystem of iAH991_bigg_view (Unsaif/metabolic_modelling_advancements), a genome-scale metabolic model of Bacteroides thetaiotaomicron VPI-5482. It holds 15 reactions and 20 genes.

1. Deoxyribokinase, EC 2.7.1.15
   proton + ADP + 2-Deoxy-D-ribose 5-phosphate <=> ATP(4-) + Deoxyribose  (cytosol)
   Genes: BT_2799 or BT_3576 or (BT_2803 and BT_2804)

2. ATPSedoheptulose 7-phosphate 1-phosphotransferase, EC 2.7.1.11
   ATP(4-) + Sedoheptulose 7-phosphate => proton + ADP + Sedoheptulose 1,7-bisphosphate  (cytosol)
   Genes: BT_1102 or BT_2062 or BT_3356
   Evidence: PMID 73363, 6122675

3. Sedoheptulose 1,7-bisphosphate D-glyceraldehyde-3-phosphate-lyase, EC 4.1.2.13
   Sedoheptulose 1,7-bisphosphate <=> Dihydroxyacetone phosphate + D-Erythrose 4-phosphate  (cytosol)
   Genes: BT_1106 or BT_1659 or BT_1691
   Evidence: PMID 73363, 148460

4. transaldolase, EC 2.2.1.2
   Glyceraldehyde 3-phosphate + Sedoheptulose 7-phosphate <=> D-Erythrose 4-phosphate + D-Fructose 6-phosphate  (cytosol)
   Genes: BT_1658

5. transketolase, EC 2.2.1.1
   D-Erythrose 4-phosphate + D-Xylulose 5-phosphate <=> Glyceraldehyde 3-phosphate + D-Fructose 6-phosphate  (cytosol)
   Genes: BT_0347

6. 2-dehydro-3-deoxy-D-gluconate-6-phosphate, EC 4.1.2.14
   2-Dehydro-3-deoxy-D-gluconate 6-phosphate <=> pyruvate + Glyceraldehyde 3-phosphate  (cytosol)
   Genes: BT_0489

7. transketolase, EC 2.2.1.1
   alpha-D-Ribose 5-phosphate + D-Xylulose 5-phosphate <=> Glyceraldehyde 3-phosphate + Sedoheptulose 7-phosphate  (cytosol)
   Genes: BT_0347

8. phosphoribosylpyropho sphate synthetase, EC 2.7.6.1
   ATP(4-) + alpha-D-Ribose 5-phosphate <=> proton + AMP + 5-Phospho-alpha-D-ribose 1-diphosphate  (cytosol)
   Genes: BT_0748

9. ribokinase, EC 2.7.1.15
   ATP(4-) + D-Ribose => proton + ADP + alpha-D-Ribose 5-phosphate  (cytosol)
   Genes: BT_2799 or BT_3576 or (BT_2803 and BT_2804)

10. ribose-5-phosphate isomerase, EC 5.3.1.6
   alpha-D-Ribose 5-phosphate <=> D-Ribulose 5-phosphate  (cytosol)
   Genes: BT_0346 or BT_1986

11. ribulose 5-phosphate 3-epimerase, EC 5.1.3.1
   D-Ribulose 5-phosphate <=> D-Xylulose 5-phosphate  (cytosol)
   Genes: BT_3946

12. beta-D-Glucose-6-phosphateNADP+ 1-oxoreductase, EC 1.1.1.49
   Nicotinamide adenine dinucleotide phosphate + beta-D-glucose 6-phosphate <=> proton + Nicotinamide adenine dinucleotide phosphate - reduced + 6-phospho-D-glucono-1,5-lactone  (cytosol)
   Genes: BT_1221
   Evidence: PMID 7183748

13. glucose 6-phosphate dehydrogenase, EC 1.1.1.49
   Nicotinamide adenine dinucleotide phosphate + D-Glucose 6-phosphate <=> proton + Nicotinamide adenine dinucleotide phosphate - reduced + 6-phospho-D-glucono-1,5-lactone  (cytosol)
   Genes: BT_1221
   Evidence: PMID 7183748

14. 6-phosphogluconolactonase, EC 3.1.1.31
   H2O + 6-phospho-D-glucono-1,5-lactone => proton + 6-Phospho-D-gluconate  (cytosol)
   Genes: BT_1220

15. phosphogluconate dehydrogenase, EC 1.1.1.44
   Nicotinamide adenine dinucleotide phosphate + 6-Phospho-D-gluconate => Nicotinamide adenine dinucleotide phosphate - reduced + CO2 + D-Ribulose 5-phosphate  (cytosol)
   Genes: BT_1222
   Evidence: PMID 7183748

Genes: BT_2799, BT_3576, BT_2803, BT_2804, BT_0489, BT_1106, BT_1659, BT_1691, BT_1221, BT_1222, BT_1102, BT_2062, BT_3356, BT_1220, BT_0748, BT_3946, BT_0346, BT_1986, BT_1658, BT_0347